A KEGG organism pathway
Organism: Escherichia coli O150:H5 SE15 (commensal) (Prokaryotes > Bacteria > Enterobacteria > Escherichia) (part 2 of 2)
Projected from a reference pathway through KEGG orthologs, so not all of it need apply to this organism.

[Reaction sequence 10]
Step 2: 4-Phospho-D-erythronate <=> 2-Oxo-3-hydroxy-4-phosphobutanoate. 4-Phospho-D-erythronate + NAD+ <=> 2-Oxo-3-hydroxy-4-phosphobutanoate + NADH + H+ (R04210, EC 1.1.1.290). Catalysed by erythronate-4-phosphate dehydrogenase: ECSF_2197.
Step 3: 2-Oxo-3-hydroxy-4-phosphobutanoate <=> O-Phospho-4-hydroxy-L-threonine. O-Phospho-4-hydroxy-L-threonine + 2-Oxoglutarate <=> 2-Oxo-3-hydroxy-4-phosphobutanoate + L-Glutamate (R05085, EC 2.6.1.52). Catalysed by phosphoserine aminotransferase: ECSF_0828.
Step 4: O-Phospho-4-hydroxy-L-threonine => 2-Amino-3-oxo-4-phosphonooxybutyrate. O-Phospho-4-hydroxy-L-threonine + NAD+ <=> 2-Amino-3-oxo-4-phosphonooxybutyrate + NADH + H+ (R05681, EC 1.1.1.262). Catalysed by 4-hydroxythreonine-4-phosphate dehydrogenase: ECSF_0059.
Step 5: 2-Amino-3-oxo-4-phosphonooxybutyrate => 3-Amino-2-oxopropyl phosphate. 2-Amino-3-oxo-4-phosphonooxybutyrate <=> 3-Amino-2-oxopropyl phosphate + CO2 (R07406, EC 1.1.1.262). Catalysed by 4-hydroxythreonine-4-phosphate dehydrogenase: ECSF_0059.
Step 6: 3-Amino-2-oxopropyl phosphate => Pyridoxine phosphate. 3-Amino-2-oxopropyl phosphate + 1-Deoxy-D-xylulose 5-phosphate <=> Pyridoxine phosphate + Orthophosphate + 2 H2O (R05838, EC 2.6.99.2). Catalysed by pyridoxine 5-phosphate synthase: ECSF_2403.
Step 7: Pyridoxine phosphate => Pyridoxal phosphate. Pyridoxine phosphate + Oxygen <=> Hydrogen peroxide + Pyridoxal phosphate (R00278, EC 1.4.3.5). Catalysed by pyridoxamine 5'-phosphate oxidase: ECSF_1501.

[Reaction sequence 11]
Step 1: L-Glutamine => Carbamoyl phosphate. 2 ATP + L-Glutamine + HCO3- + H2O <=> 2 ADP + Orthophosphate + L-Glutamate + Carbamoyl phosphate (R00575, EC 6.3.5.5). Catalysed by carbamoyl-phosphate synthase large subunit: ECSF_0036; carbamoyl-phosphate synthase small subunit: ECSF_0035.
Step 2: Carbamoyl phosphate => N-Carbamoyl-L-aspartate. Carbamoyl phosphate + L-Aspartate <=> Orthophosphate + N-Carbamoyl-L-aspartate (R01397, EC 2.1.3.2). Catalysed by aspartate carbamoyltransferase catalytic subunit: ECSF_4134; aspartate carbamoyltransferase regulatory subunit: ECSF_4133.
Step 3: N-Carbamoyl-L-aspartate => (S)-Dihydroorotate. (S)-Dihydroorotate + H2O <=> N-Carbamoyl-L-aspartate (R01993, EC 3.5.2.3). Catalysed by dihydroorotase: ECSF_0961.
Step 4: (S)-Dihydroorotate => Orotate. (S)-Dihydroorotate + Quinone <=> Orotate + Hydroquinone (R01868, EC 1.3.5.2). Catalysed by dihydroorotate dehydrogenase: ECSF_0859.
Step 5: Orotate + 5-Phospho-alpha-D-ribose 1-diphosphate => Orotidine 5'-phosphate. Orotidine 5'-phosphate + Diphosphate <=> Orotate + 5-Phospho-alpha-D-ribose 1-diphosphate (R01870, EC 2.4.2.10). Catalysed by orotate phosphoribosyltransferase: ECSF_3478.
Step 6: Orotidine 5'-phosphate => UMP. Orotidine 5'-phosphate <=> UMP + CO2 (R00965, EC 4.1.1.23). Catalysed by orotidine-5'-phosphate decarboxylase: ECSF_1264.

[Reaction sequence 12]
Step 1: UMP <=> UDP. ATP + UMP <=> ADP + UDP (R00158, EC 2.7.4.22). Catalysed by uridylate kinase: ECSF_0186.
Step 2: UDP <=> UTP. ATP + UDP <=> ADP + UTP (R00156, EC 2.7.4.6). Catalysed by nucleoside-diphosphate kinase: ECSF_2362.
Step 3: UTP => CTP. ATP + UTP + Ammonia <=> ADP + Orthophosphate + CTP (R00571, EC 6.3.4.2). Catalysed by CTP synthase: ECSF_2573. Alternatively: ATP + UTP + L-Glutamine + H2O <=> ADP + Orthophosphate + CTP + L-Glutamate (R00573, EC 6.3.4.2). Catalysed by CTP synthase: ECSF_2573.
Step 4: CTP <=> CDP. ATP + CDP <=> ADP + CTP (R00570, EC 2.7.4.6). Catalysed by nucleoside-diphosphate kinase: ECSF_2362.

[Reaction sequence 13]
Step 1: L-Aspartate => Iminoaspartate. L-Aspartate + Oxygen <=> Iminoaspartate + Hydrogen peroxide (R00481, EC 1.4.3.16). Catalysed by L-aspartate oxidase: ECSF_2413.
Step 2: Iminoaspartate => Quinolinate. Quinolinate + 2 H2O + Orthophosphate <=> Iminoaspartate + Glycerone phosphate (R04292, EC 2.5.1.72). Catalysed by quinolinate synthase: ECSF_0676.
Step 3: Quinolinate => Nicotinate D-ribonucleotide. Nicotinate D-ribonucleotide + Diphosphate + CO2 <=> Quinolinate + 5-Phospho-alpha-D-ribose 1-diphosphate (R03348, EC 2.4.2.19). Catalysed by nicotinate-nucleotide pyrophosphorylase (carboxylating): ECSF_0117.
Step 4: Nicotinate D-ribonucleotide => Deamino-NAD+. ATP + Nicotinate D-ribonucleotide <=> Diphosphate + Deamino-NAD+ (R03005, EC 2.7.7.18). Catalysed by nicotinate-nucleotide adenylyltransferase: ECSF_0579.
Step 5: Deamino-NAD+ => NAD+. ATP + Deamino-NAD+ + Ammonia <=> AMP + Diphosphate + NAD+ (R00189, EC 6.3.1.5). Catalysed by NAD+ synthase: ECSF_1601.

[Reaction sequence 14]
Step 1: L-Valine <=> 3-Methyl-2-oxobutanoic acid. L-Valine + 2-Oxoglutarate <=> 3-Methyl-2-oxobutanoic acid + L-Glutamate (R01214, EC 2.6.1.42). Catalysed by branched-chain amino acid aminotransferase: ECSF_3611.
Step 2: 3-Methyl-2-oxobutanoic acid => 2-Dehydropantoate. 5,10-Methylenetetrahydrofolate + 3-Methyl-2-oxobutanoic acid + H2O <=> Tetrahydrofolate + 2-Dehydropantoate (R01226, EC 2.1.2.11). Catalysed by 3-methyl-2-oxobutanoate hydroxymethyltransferase: ECSF_0147.
Step 3: 2-Dehydropantoate => (R)-Pantoate. (R)-Pantoate + NADP+ <=> 2-Dehydropantoate + NADPH + H+ (R02472, EC 1.1.1.169). Catalysed by 2-dehydropantoate 2-reductase: ECSF_0385.
Step 4: New starting compound: L-Aspartate => beta-Alanine. L-Aspartate <=> beta-Alanine + CO2 (R00489, EC 4.1.1.11). Catalysed by aspartate 1-decarboxylase: ECSF_0144.
Step 5: (R)-Pantoate + beta-Alanine => Pantothenate. ATP + (R)-Pantoate + beta-Alanine <=> AMP + Diphosphate + Pantothenate (R02473, EC 6.3.2.1). Catalysed by pantoate--beta-alanine ligase: ECSF_0146.

[Reaction sequence 15]
Step 1: Pantothenate => D-4'-Phosphopantothenate. ATP + Pantothenate <=> ADP + D-4'-Phosphopantothenate (R03018, EC 2.7.1.33). Catalysed by type I pantothenate kinase: ECSF_3833.
Step 2: D-4'-Phosphopantothenate => (R)-4'-Phosphopantothenoyl-L-cysteine. CTP + D-4'-Phosphopantothenate + L-Cysteine <=> CMP + Diphosphate + (R)-4'-Phosphopantothenoyl-L-cysteine (R04231, EC 6.3.2.5). Catalysed by phosphopantothenoylcysteine decarboxylase / phosphopantothenate---cysteine ligase: ECSF_3475.
Step 3: (R)-4'-Phosphopantothenoyl-L-cysteine => Pantetheine 4'-phosphate. (R)-4'-Phosphopantothenoyl-L-cysteine <=> Pantetheine 4'-phosphate + CO2 (R03269, EC 4.1.1.36). Catalysed by phosphopantothenoylcysteine decarboxylase / phosphopantothenate---cysteine ligase: ECSF_3475.
Step 4: Pantetheine 4'-phosphate => Dephospho-CoA. ATP + Pantetheine 4'-phosphate <=> Diphosphate + Dephospho-CoA (R03035, EC 2.7.7.3). Catalysed by pantetheine-phosphate adenylyltransferase: ECSF_3470.
Step 5: Dephospho-CoA => CoA. ATP + Dephospho-CoA <=> ADP + CoA (R00130, EC 2.7.1.24). Catalysed by dephospho-CoA kinase: ECSF_0112.

[Reaction sequence 16]
Step 1: Pimeloyl-[acyl-carrier protein] => 8-Amino-7-oxononanoate. Pimeloyl-[acyl-carrier protein] + L-Alanine <=> 8-Amino-7-oxononanoate + Acyl-carrier protein + CO2 (R10124, EC 2.3.1.47). Catalysed by 8-amino-7-oxononanoate synthase: ECSF_0702, ECSF_2809.
Step 2: New starting compound: Pimeloyl-CoA => 8-Amino-7-oxononanoate. Pimeloyl-CoA + L-Alanine <=> 8-Amino-7-oxononanoate + CoA + CO2 (R03210, EC 2.3.1.47). Catalysed by 8-amino-7-oxononanoate synthase: ECSF_0702, ECSF_2809.
Step 3: 8-Amino-7-oxononanoate => 7,8-Diaminononanoate. S-Adenosyl-L-methionine + 8-Amino-7-oxononanoate <=> S-Adenosyl-4-methylthio-2-oxobutanoate + 7,8-Diaminononanoate (R03231, EC 2.6.1.62). Catalysed by adenosylmethionine---8-amino-7-oxononanoate aminotransferase: ECSF_0700.
Step 4: 7,8-Diaminononanoate => Dethiobiotin. ATP + 7,8-Diaminononanoate + CO2 <=> ADP + Orthophosphate + Dethiobiotin (R03182, EC 6.3.3.3). Catalysed by dethiobiotin synthetase: ECSF_0704, ECSF_1453.
Step 5: Dethiobiotin => Biotin. Dethiobiotin + Sulfur donor + 2 S-Adenosyl-L-methionine + 2 e- + 2 H+ <=> Biotin + 2 L-Methionine + 2 5'-Deoxyadenosine (R01078, EC 2.8.1.6). Catalysed by biotin synthase: ECSF_0701.

[Reaction sequence 17]
Step 1: GTP => (8S)-3',8-Cyclo-7,8-dihydroguanosine 5'-triphosphate. GTP + S-Adenosyl-L-methionine + Reduced acceptor <=> (8S)-3',8-Cyclo-7,8-dihydroguanosine 5'-triphosphate + 5'-Deoxyadenosine + L-Methionine + Acceptor (R09394, EC 4.1.99.22). Catalysed by GTP 3',8-cyclase: ECSF_0707.
Step 2: (8S)-3',8-Cyclo-7,8-dihydroguanosine 5'-triphosphate => Precursor Z. (8S)-3',8-Cyclo-7,8-dihydroguanosine 5'-triphosphate + H2O <=> Precursor Z + Diphosphate (R11372, EC 4.6.1.17). Catalysed by cyclic pyranopterin monophosphate synthase: ECSF_0709.
Step 3: Precursor Z => Molybdopterin. Precursor Z + 2 Thiocarboxy-[sulfur-carrier protein] <=> Molybdopterin + 2 Sulfur-carrier protein (R09395, EC 2.8.1.12). Catalysed by molybdopterin synthase catalytic subunit: ECSF_0711.
Step 4: Molybdopterin => Adenylated molybdopterin. ATP + Molybdopterin <=> Diphosphate + Adenylated molybdopterin (R09726, EC 2.7.7.75). Catalysed by molybdopterin adenylyltransferase: ECSF_0708; molybdopterin adenylyltransferase: ECSF_0009.
Step 5: Adenylated molybdopterin => Molybdoenzyme molybdenum cofactor. Adenylated molybdopterin + Molybdate <=> Molybdoenzyme molybdenum cofactor + AMP + H2O (R09735, EC 2.10.1.1). Catalysed by molybdopterin molybdotransferase: ECSF_0751.

[Reaction sequence 18]
Step 1: IMP => N6-(1,2-Dicarboxyethyl)-AMP. GTP + IMP + L-Aspartate <=> GDP + Orthophosphate + N6-(1,2-Dicarboxyethyl)-AMP (R01135, EC 6.3.4.4). Catalysed by adenylosuccinate synthase: ECSF_4063.
Step 2: N6-(1,2-Dicarboxyethyl)-AMP => AMP. N6-(1,2-Dicarboxyethyl)-AMP <=> Fumarate + AMP (R01083, EC 4.3.2.2). Catalysed by adenylosuccinate lyase: ECSF_1031.
Step 3: AMP => ADP. ATP + AMP <=> 2 ADP (R00127, EC 2.7.4.3). Catalysed by adenylate kinase: ECSF_0434.
Step 4: ADP => ATP. ATP + NDP <=> ADP + Nucleoside triphosphate (R00331, EC 2.7.4.6). Catalysed by nucleoside-diphosphate kinase: ECSF_2362.

[Reaction sequence 19]
Step 1: Octanoyl-[acp] => [Lipoyl-carrier protein E2]-N6-octanoyl-L-lysine. Octanoyl-[acp] + Lipoyl-carrier protein E2 <=> [Lipoyl-carrier protein E2]-N6-octanoyl-L-lysine + Acyl-carrier protein (R12427, EC 2.3.1.181). Catalysed by lipoyl(octanoyl) transferase: ECSF_0569.
Step 2: [Lipoyl-carrier protein E2]-N6-octanoyl-L-lysine => Enzyme N6-(dihydrolipoyl)lysine. [Lipoyl-carrier protein E2]-N6-octanoyl-L-lysine + [Fe-S] cluster scaffold protein carrying a [4Fe-4S]2+ cluster + 2 S-Adenosyl-L-methionine + 2 Reduced [2Fe-2S] ferredoxin + 8 H+ <=> Enzyme N6-(dihydrolipoyl)lysine + [Fe-S] cluster scaffold protein + 2 Hydrogen sulfide + 4 Fe2+ + 2 L-Methionine + 2 5'-Deoxyadenosine + 2 Oxidized [2Fe-2S] ferredoxin (R12423, EC 2.8.1.8). Catalysed by lipoyl synthase: ECSF_0567.
Step 3: From the substrate of step 1: Octanoyl-[acp] => [Glycine cleavage system H]-N6-octanoyl-L-lysine. Octanoyl-[acp] + Glycine cleavage system H <=> [Glycine cleavage system H]-N6-octanoyl-L-lysine + Acyl-carrier protein (R12428, EC 2.3.1.181). Catalysed by lipoyl(octanoyl) transferase: ECSF_0569.
Step 4: [Glycine cleavage system H]-N6-octanoyl-L-lysine => Dihydrolipoylprotein. [Glycine cleavage system H]-N6-octanoyl-L-lysine + [Fe-S] cluster scaffold protein carrying a [4Fe-4S]2+ cluster + 2 S-Adenosyl-L-methionine + 2 Reduced [2Fe-2S] ferredoxin + 8 H+ <=> Dihydrolipoylprotein + [Fe-S] cluster scaffold protein + 2 Hydrogen sulfide + 4 Fe2+ + 2 L-Methionine + 2 5'-Deoxyadenosine + 2 Oxidized [2Fe-2S] ferredoxin (R12424, EC 2.8.1.8). Catalysed by lipoyl synthase: ECSF_0567.

[Reaction sequence 20]
Step 1: L-Glutamate => gamma-L-Glutamyl-L-cysteine. ATP + L-Glutamate + L-Cysteine <=> ADP + Orthophosphate + gamma-L-Glutamyl-L-cysteine (R00894, EC 6.3.2.2). Catalysed by glutamate---cysteine ligase: ECSF_2486.
Step 2: gamma-L-Glutamyl-L-cysteine => Glutathione. ATP + gamma-L-Glutamyl-L-cysteine + Glycine <=> ADP + Orthophosphate + Glutathione (R00497, EC 6.3.2.3). Catalysed by glutathione synthase: ECSF_2746.

[Reaction sequence 21 (genes listed for only part of it)]
Step 1: Cob(II)yrinate a,c diamide => Adenosyl cobyrinate a,c diamide. 2 ATP + 2 Cob(II)yrinate a,c diamide + [Reduced NADPH---hemoprotein reductase] <=> 2 Triphosphate + 2 Adenosyl cobyrinate a,c diamide + [Oxidized NADPH---hemoprotein reductase] (R12184, EC 2.5.1.17). Catalysed by cob(I)alamin adenosyltransferase: ECSF_1250.
Step 2: Adenosyl cobyrinate a,c diamide => Adenosyl cobyrinate hexaamide. Reaction R05225. No gene is listed for this step.
Step 3: Adenosyl cobyrinate hexaamide => Adenosyl cobinamide. Reaction R07302. No gene is listed for this step.
Step 4: Adenosyl cobinamide => Adenosyl cobinamide phosphate. Adenosyl cobinamide + ATP <=> Adenosyl cobinamide phosphate + ADP (R05221, EC 2.7.1.156). Catalysed by adenosylcobinamide kinase / adenosylcobinamide-phosphate guanylyltransferase: ECSF_1851. Alternatively: Adenosyl cobinamide + GTP <=> Adenosyl cobinamide phosphate + GDP (R06558, EC 2.7.1.156). Catalysed by adenosylcobinamide kinase / adenosylcobinamide-phosphate guanylyltransferase: ECSF_1851.
Step 5: Adenosyl cobinamide phosphate => Adenosine-GDP-cobinamide. Adenosyl cobinamide phosphate + GTP <=> Adenosine-GDP-cobinamide + Diphosphate (R05222, EC 2.7.7.62). Catalysed by adenosylcobinamide kinase / adenosylcobinamide-phosphate guanylyltransferase: ECSF_1851.
Step 6: New starting compound: Dimethylbenzimidazole => N1-(5-Phospho-alpha-D-ribosyl)-5,6-dimethylbenzimidazole. Nicotinate D-ribonucleotide + Dimethylbenzimidazole <=> Nicotinate + N1-(5-Phospho-alpha-D-ribosyl)-5,6-dimethylbenzimidazole + H+ (R04148, EC 2.4.2.21). Catalysed by nicotinate-nucleotide--dimethylbenzimidazole phosphoribosyltransferase: ECSF_1849.
Step 7: N1-(5-Phospho-alpha-D-ribosyl)-5,6-dimethylbenzimidazole => alpha-Ribazole. N1-(5-Phospho-alpha-D-ribosyl)-5,6-dimethylbenzimidazole + H2O <=> alpha-Ribazole + Orthophosphate (R04594, EC 3.1.3.73). Catalysed by alpha-ribazole phosphatase: ECSF_0578.
Step 8: Adenosine-GDP-cobinamide + alpha-Ribazole => Cobamide coenzyme. Cobamide coenzyme + GMP <=> Adenosine-GDP-cobinamide + alpha-Ribazole (R05223, EC 2.7.8.26). Catalysed by adenosylcobinamide-GDP ribazoletransferase: ECSF_1850.

[Reaction sequence 22 (genes listed for only part of it)]
Step 1: Tetrahydrofolate => 5,10-Methylenetetrahydrofolate. 5,10-Methylenetetrahydrofolate + Glycine + H2O <=> Tetrahydrofolate + L-Serine (R00945, EC 2.1.2.1). Catalysed by glycine hydroxymethyltransferase: ECSF_2389.
Step 2: 5,10-Methylenetetrahydrofolate <=> 5,10-Methenyltetrahydrofolate. 5,10-Methylenetetrahydrofolate + NADP+ <=> 5,10-Methenyltetrahydrofolate + NADPH (R01220, EC 1.5.1.5). Catalysed by methylenetetrahydrofolate dehydrogenase (NADP+) / methenyltetrahydrofolate cyclohydrolase: ECSF_0492.
Step 3: 5,10-Methenyltetrahydrofolate <=> 10-Formyltetrahydrofolate. 5,10-Methenyltetrahydrofolate + H2O <=> 10-Formyltetrahydrofolate + H+ (R01655, EC 3.5.4.9). Catalysed by methylenetetrahydrofolate dehydrogenase (NADP+) / methenyltetrahydrofolate cyclohydrolase: ECSF_0492.
Step 4: 10-Formyltetrahydrofolate => Tetrahydrofolate. Reaction R00943. No gene is listed for this step.

[Further reactions]
Coproporphyrin III => Fe-coproporphyrin III. Fe-coproporphyrin III + 2 H+ <=> Coproporphyrin III + Fe2+ (R11329, EC 4.99.1.9). Catalysed by protoporphyrin/coproporphyrin ferrochelatase: ECSF_0435.
D-Fructose 6-phosphate => D-Mannose 6-phosphate. D-Mannose 6-phosphate <=> D-Fructose 6-phosphate (R00772, EC 5.3.1.8). Catalysed by mannose-6-phosphate isomerase: ECSF_1474.
D-Glucose 1-phosphate => UDP-glucose. UTP + D-Glucose 1-phosphate <=> Diphosphate + UDP-glucose (R00289, EC 2.7.7.9). Catalysed by UTP--glucose-1-phosphate uridylyltransferase: ECSF_1217, ECSF_1931.
UDP-glucose => UDP-glucuronate. UDP-glucose + H2O + 2 NAD+ <=> UDP-glucuronate + 2 NADH + 2 H+ (R00286, EC 1.1.1.22). Catalysed by UDPglucose 6-dehydrogenase: ECSF_1918.
beta-D-Glucuronoside => D-Glucuronate. H2O + beta-D-Glucuronoside <=> D-Glucuronate + Alcohol (R01478, EC 3.2.1.31). Catalysed by beta-glucuronidase: ECSF_1478.
Thiamin monophosphate => Thiamine. Thiamin monophosphate + H2O <=> Thiamine + Orthophosphate (R02135, EC 3.1.3.1). Catalysed by alkaline phosphatase: ECSF_0344.
8-Amino-7-(carboxyamino)nonanoate => Dethiobiotin. 8-Amino-7-(carboxyamino)nonanoate + ATP <=> Dethiobiotin + ADP + Orthophosphate (R12934, EC 6.3.3.3). Catalysed by dethiobiotin synthetase: ECSF_0704, ECSF_1453.
Chorismate => 4-Amino-4-deoxychorismate. Chorismate + L-Glutamine <=> 4-Amino-4-deoxychorismate + L-Glutamate (R01716, EC 2.6.1.85). Catalysed by para-aminobenzoate synthetase component II: ECSF_3187; para-aminobenzoate synthetase component I: ECSF_1668.
4-Amino-4-deoxychorismate => 4-Aminobenzoate. 4-Amino-4-deoxychorismate <=> 4-Aminobenzoate + Pyruvate (R05553, EC 4.1.3.38). Catalysed by 4-amino-4-deoxychorismate lyase: ECSF_0995.
Phylloquinone => Phylloquinol. Phylloquinone + NADH + H+ <=> Phylloquinol + NAD+ (R03816, EC 1.6.5.2). Catalysed by NAD(P)H dehydrogenase (quinone): ECSF_0910, ECSF_2536; NAD(P)H dehydrogenase (quinone): ECSF_4105.
Heme => Heme O. Heme + H2O + trans,trans-Farnesyl diphosphate <=> Heme O + Diphosphate (R07411, EC 2.5.1.141). Catalysed by heme o synthase: ECSF_0388.
GTP => 7,8-Dihydroneopterin 3'-triphosphate. GTP + H2O <=> 7,8-Dihydroneopterin 3'-triphosphate + Formate (R00424, EC 3.5.4.16). Catalysed by GTP cyclohydrolase IA: ECSF_2035.
7,8-Dihydroneopterin 3'-triphosphate => 6-Pyruvoyltetrahydropterin. 7,8-Dihydroneopterin 3'-triphosphate <=> 6-Pyruvoyltetrahydropterin + Triphosphate (R04286, EC 4.2.3.12). Catalysed by 6-pyruvoyltetrahydropterin/6-carboxytetrahydropterin synthase: ECSF_2554.
4-Methyl-5-(2-phosphooxyethyl)thiazole + 4-Amino-5-hydroxymethyl-2-methylpyrimidine diphosphate => Thiamin monophosphate. 4-Amino-5-hydroxymethyl-2-methylpyrimidine diphosphate + 4-Methyl-5-(2-phosphooxyethyl)thiazole <=> Diphosphate + Thiamin monophosphate (R03223, EC 2.5.1.3). Catalysed by thiamine-phosphate pyrophosphorylase: ECSF_3847.
Menaquinone => Menaquinol. Menaquinone + H+ + NADH <=> Menaquinol + NAD+ (R02964, EC 1.6.5.2). Catalysed by NAD(P)H dehydrogenase (quinone): ECSF_0910, ECSF_2536; NAD(P)H dehydrogenase (quinone): ECSF_4105.
NAD+ => NADP+. ATP + NAD+ <=> ADP + NADP+ (R00104, EC 2.7.1.23). Catalysed by NAD+ kinase: ECSF_2450.
Dihydrofolate <=> Folate. Dihydrofolate + NAD+ <=> Folate + NADH + H+ (R02235, EC 1.5.1.3). Catalysed by dihydrofolate reductase: ECSF_0053.
Folate => Tetrahydrofolate. Tetrahydrofolate + 2 NAD+ <=> Folate + 2 NADH + 2 H+ (R00937, EC 1.5.1.3). Catalysed by dihydrofolate reductase: ECSF_0053.
Tetrahydrofolate <=> THF-L-glutamate. ATP + Tetrahydrofolate + L-Glutamate <=> ADP + Orthophosphate + THF-L-glutamate (R00942, EC 6.3.2.17). Catalysed by dihydrofolate synthase / folylpolyglutamate synthase: ECSF_2192.
Folate => Tetrahydrofolate. Tetrahydrofolate + 2 NADP+ <=> Folate + 2 NADPH + 2 H+ (R00940, EC 1.5.1.3). Catalysed by dihydrofolate reductase: ECSF_0053.
Dihydrofolate <=> Folate. Dihydrofolate + NADP+ <=> Folate + NADPH + H+ (R02236, EC 1.5.1.3). Catalysed by dihydrofolate reductase: ECSF_0053.
4-Amino-5-hydroxymethyl-2-methylpyrimidine => 4-Amino-2-methyl-5-(phosphooxymethyl)pyrimidine. ATP + 4-Amino-5-hydroxymethyl-2-methylpyrimidine <=> ADP + 4-Amino-2-methyl-5-(phosphooxymethyl)pyrimidine (R03471, EC 2.7.1.49). Catalysed by hydroxymethylpyrimidine/phosphomethylpyrimidine kinase: ECSF_1985.
5-(2-Hydroxyethyl)-4-methylthiazole => 4-Methyl-5-(2-phosphooxyethyl)thiazole. ATP + 5-(2-Hydroxyethyl)-4-methylthiazole <=> ADP + 4-Methyl-5-(2-phosphooxyethyl)thiazole (R04448, EC 2.7.1.50). Catalysed by hydroxyethylthiazole kinase: ECSF_1986.
Enzyme N6-(dihydrolipoyl)lysine <=> Enzyme N6-(lipoyl)lysine. Enzyme N6-(dihydrolipoyl)lysine + NAD+ <=> Enzyme N6-(lipoyl)lysine + NADH + H+ (R07618, EC 1.8.1.4). Catalysed by dihydrolipoyl dehydrogenase: ECSF_0129, ECSF_3918.
Pyridoxal <=> Pyridoxal phosphate. ATP + Pyridoxal <=> ADP + Pyridoxal phosphate (R00174, EC 2.7.1.35). Catalysed by pyridoxine kinase: ECSF_1499, ECSF_2282.
L-Methionine => S-Adenosyl-L-methionine. Orthophosphate + Diphosphate + S-Adenosyl-L-methionine <=> ATP + L-Methionine + H2O (R00177, EC 2.5.1.6). Catalysed by S-adenosylmethionine synthetase: ECSF_2740.
Nicotinamide => Nicotinate. Nicotinamide + H2O <=> Nicotinate + Ammonia (R01268, EC 3.5.1.19). Catalysed by nicotinamidase/pyrazinamidase: ECSF_1629.
Nicotinate => Nicotinate D-ribonucleotide. Nicotinate D-ribonucleotide + Diphosphate + ADP + Orthophosphate <=> Nicotinate + 5-Phospho-alpha-D-ribose 1-diphosphate + ATP + H2O + H+ (R01724, EC 6.3.4.21). Catalysed by nicotinate phosphoribosyltransferase: ECSF_0852.
Cob(I)alamin => Cobamide coenzyme. ATP + Cob(I)alamin <=> Triphosphate + Cobamide coenzyme (R01492, EC 2.5.1.154, 2.5.1.17). Catalysed by ethanolamine utilization cobalamin adenosyltransferase: ECSF_2311; cob(I)alamin adenosyltransferase: ECSF_1250.
Pyridoxine <=> Pyridoxine phosphate. ATP + Pyridoxine <=> ADP + Pyridoxine phosphate (R01909, EC 2.7.1.35). Catalysed by pyridoxine kinase: ECSF_1499, ECSF_2282.
L-Cysteine => [Enzyme]-S-sulfanylcysteine. [Enzyme]-cysteine + L-Cysteine <=> [Enzyme]-S-sulfanylcysteine + L-Alanine (R07460, EC 2.8.1.7). Catalysed by cysteine desulfurase: ECSF_2374.
Octanoic acid => [Lipoyl-carrier protein E2]-N6-octanoyl-L-lysine. ATP + Octanoic acid + Lipoyl-carrier protein E2 <=> [Lipoyl-carrier protein E2]-N6-octanoyl-L-lysine + AMP + Diphosphate (R12429, EC 6.3.1.20). Catalysed by lipoate---protein ligase: ECSF_4319.
7,8-Dihydrobiopterin => Tetrahydrobiopterin. Tetrahydrobiopterin + NADP+ <=> 7,8-Dihydrobiopterin + NADPH + H+ (R11765, EC 1.5.1.3). Catalysed by dihydrofolate reductase: ECSF_0053.
THF-polyglutamate <=> THF-polyglutamate. ATP + THF-polyglutamate(n) + L-Glutamate <=> ADP + Orthophosphate + THF-polyglutamate(n+1) (R04241, EC 6.3.2.17). Catalysed by dihydrofolate synthase / folylpolyglutamate synthase: ECSF_2192.

[Other genes on the map]
ECSF_2991: conserved hypothetical protein [K24843]

Name of this pathway: Biosynthesis of cofactors - Escherichia coli O150:H5 SE15 (commensal)
KEGG pathway ese01240

[Modules complete in this genome]
Riboflavin biosynthesis, plants and bacteria, GTP => riboflavin/FMN/FAD (M00125)
Tetrahydrofolate biosynthesis, GTP => THF (M00126)
Thiamine biosynthesis, prokaryotes, AIR (+ DXP/tyrosine) => TMP/TPP (M00127)
Adenine ribonucleotide biosynthesis, IMP => ADP,ATP (M00049)
De novo pyrimidine biosynthesis, glutamine (+ PRPP) => UMP (M00051)
Pyrimidine ribonucleotide biosynthesis, UMP => UDP/UTP,CDP/CTP (M00052)
NAD biosynthesis, aspartate => quinolinate => NAD (M00115)
Menaquinone biosynthesis, chorismate (+ polyprenyl-PP) => menaquinol (M00116)
Ubiquinone biosynthesis, prokaryotes, chorismate (+ polyprenyl-PP) => ubiquinol (M00117)
Glutathione biosynthesis, glutamate => glutathione (M00118)
Pantothenate biosynthesis, valine/L-aspartate => pantothenate (M00119)
Coenzyme A biosynthesis, pantothenate => CoA (M00120)
Heme biosynthesis, plants and bacteria, glutamate => heme (M00121)
Biotin biosynthesis, pimeloyl-ACP/CoA => biotin (M00123)
Pyridoxal phosphate biosynthesis, erythrose-4P => pyridoxal-P (M00124)
Pimeloyl-ACP biosynthesis, BioC-BioH pathway, malonyl-ACP => pimeloyl-ACP (M00572)
Siroheme biosynthesis, glutamyl-tRNA => siroheme (M00846)
Lipoic acid biosynthesis, plants and bacteria, octanoyl-ACP => dihydrolipoyl-E2/H (M00881)
Molybdenum cofactor biosynthesis, GTP => molybdenum cofactor (M00880)
Ubiquinone biosynthesis, O2-independent, prokaryotes, chorismate (+ polyprenyl-PP) => ubiquinol (M00989)
